A KEGG organism pathway
Organism: Saccharolobus solfataricus 98/2 (Prokaryotes > Archaea > Thermoproteota > Saccharolobus)
Derived from the reference map by orthology, which does not show that the pathway is active here.

## Reactions
L-Tyrosine <=> 3-(4-Hydroxyphenyl)pyruvate. L-Tyrosine + 2-Oxoglutarate <=> 3-(4-Hydroxyphenyl)pyruvate + L-Glutamate (R00734, EC 2.6.1.1, 2.6.1.9). Catalysed by aspartate aminotransferase: Ssol_1877; histidinol-phosphate aminotransferase: Ssol_1426, Ssol_1656.
Prephenate => 3-(4-Hydroxyphenyl)pyruvate. Prephenate + NAD+ <=> 3-(4-Hydroxyphenyl)pyruvate + CO2 + NADH + H+ (R01728, EC 1.3.1.12). Catalysed by chorismate mutase / prephenate dehydrogenase: Ssol_1278.

This pathway is Novobiocin biosynthesis - Saccharolobus solfataricus 98/2.
KEGG pathway sol00401
Class: Metabolism > Biosynthesis of other secondary metabolites
